Pentose phosphate pathway in Mesorhizobium ciceri bv. biserrulae (strain HAMBI 2942 / LMG 23838 / WSM1271)
Subsystem of Path2Models BMID000000140976, a genome-scale metabolic model of Mesorhizobium ciceri bv. biserrulae (strain HAMBI 2942 / LMG 23838 / WSM1271). It holds 35 reactions and 79 genes.
The model assigns no subsystems; reactions are grouped by the KEGG pathway of their KEGG reaction, so a group may be only a fragment of its pathway. Arrows are two-way because the pipeline did not curate directions.

- D-fructofuranose 1,6-bisphosphate(4-) <=> D-glyceraldehyde 3-phosphate + glycerone phosphate in the intracellular. D-fructose-1,6-bisphosphate D-glyceraldehyde-3-phosphate-lyase (glycerone-phosphate-forming) (EC 4.1.2.13), encoded by Mesci_1393 or Mesci_4282 or Mesci_5178 or Mesci_5202 or MetaCyc_GHQ5_1403_MONOMER or MetaCyc_GHQ5_4335_MONOMER or MetaCyc_GHQ5_5240_MONOMER.
- pyruvate + D-glyceraldehyde 3-phosphate <=> 2-dehydro-3-deoxy-6-phosphonato-D-gluconate(3-) in the intracellular. 2-dehydro-3-deoxy-D-gluconate-6-phosphate D-glyceraldehyde-3-phosphate-lyase (EC 4.1.2.-, 4.1.2.14), encoded by Mesci_1899 or MetaCyc_GHQ5_1926_MONOMER.
- H(+) + 2-dehydro-3-deoxy-6-phosphonato-D-gluconate(3-) + ADP <=> ATP + 2-dehydro-3-deoxy-D-gluconate in the intracellular. ATP:2-dehydro-3-deoxy-D-gluconate 6-phosphotransferase (EC 2.7.1.45), encoded by Mesci_3427.
- H2O + 2-dehydro-3-deoxy-6-phosphonato-D-gluconate(3-) <=> 6-phosphonatooxy-D-gluconate in the intracellular. 6-Phospho-D-gluconate hydro-lyase(2-dehydro-3-deoxy-6-phospho-D-gluconate-forming) (EC 4.2.1.12), encoded by Mesci_2403 or MetaCyc_GHQ5_2434_MONOMER.
- CO(2) + D-ribulose 5-phosphate(2-) + NADPH <=> 6-phosphonatooxy-D-gluconate + NADP(+) in the intracellular. 6-phospho-D-gluconate:NADP+ 2-oxidoreductase (decarboxylating) (EC 1.1.1.-, 1.1.1.44), encoded by Mesci_1061 or Mesci_1692 or MetaCyc_GHQ5_1068_MONOMER or MetaCyc_GHQ5_1717_MONOMER or MetaCyc_GHQ5_3976_MONOMER or MetaCyc_GHQ5_5829_MONOMER.
- H2O + 6-O-phosphono-D-glucono-1,5-lactone <=> H(+) + 6-phosphonatooxy-D-gluconate in the intracellular. 6-Phospho-D-glucono-1,5-lactone lactonohydrolase (EC 3.1.1.31), encoded by Mesci_2404 or Mesci_5264 or MetaCyc_GHQ5_2435_MONOMER or MetaCyc_GHQ5_5326_MONOMER.
- H(+) + 6-phosphonatooxy-D-gluconate + ADP <=> ATP + D-gluconate in the intracellular. ATP:D-Gluconate 6-phosphotransferase (EC 2.7.1.12), encoded by Mesci_3058 or MetaCyc_GHQ5_3092_MONOMER.
- H2O + D-glucono-1,5-lactone <=> H(+) + D-gluconate in the intracellular. D-Glucono-1,5-lactone lactonohydrolase (EC 3.1.1.17), encoded by Mesci_0975 or Mesci_1066 or MetaCyc_GHQ5_982_MONOMER or MetaCyc_GHQ5_1073_MONOMER.
- H(+) + D-gluconate + FAD <=> H(+) + FADH2 + 2-dehydro-D-gluconate in the intracellular. D-Gluconate:(acceptor) 2-oxidoreductase (EC 1.1.99.3), encoded by Mesci_4079 or Mesci_4080.
- H(+) + 2-dehydro-D-gluconate + NADPH <=> D-gluconate + NADP(+) in the intracellular. D-gluconate:NADP+ 2-oxidoreductase (EC 1.1.1.215), encoded by Mesci_4079 or Mesci_4080.
- H(+) + 6-O-phosphono-D-glucono-1,5-lactone + NADPH <=> NADP(+) + beta-D-glucose 6-phosphate(2-) in the intracellular. D-glucose-6-phosphate:NADP+ 1-oxidoreductase (EC 1.1.1.49), encoded by Mesci_1060 or Mesci_2405 or MetaCyc_GHQ5_1067_MONOMER or MetaCyc_GHQ5_2436_MONOMER.
- alpha-D-glucose 6-phosphate(2-) <=> beta-D-glucose 6-phosphate(2-) in the intracellular. alpha-D-Glucose 6-phosphate ketol-isomerase (EC 5.1.3.15, 5.3.1.9), encoded by Mesci_0125.
- H(+) + 6-phospho-2-dehydro-D-gluconate(3-) + NADPH <=> 6-phosphonatooxy-D-gluconate + NADP(+) in the intracellular. 6-phospho-D-gluconate:NADP+ 2-oxidoreductase (EC 1.1.1.43), encoded by MetaCyc_GHQ5_4131_MONOMER.
- H(+) + 6-phospho-2-dehydro-D-gluconate(3-) + ADP <=> ATP + 2-dehydro-D-gluconate in the intracellular. ATP:2-dehydro-D-gluconate 6-phosphate (EC 2.7.1.13), no gene assigned.
- D-glyceraldehyde 3-phosphate + acetaldehyde <=> 2-deoxy-D-ribofuranose 5-phosphate(2-) in the intracellular. 2-deoxy-D-ribose-5-phosphate acetaldehyde-lyase (D-glyceraldehyde-3-phosphate-forming) (EC 4.1.2.4), encoded by Mesci_0700 or MetaCyc_GHQ5_1656_MONOMER or MetaCyc_GHQ5_5264_MONOMER or MetaCyc_GHQ5_705_MONOMER.
- H(+) + 2-deoxy-D-ribofuranose 5-phosphate(2-) + ADP <=> ATP + Deoxyribose in the intracellular. R02750 (EC 2.7.1.15), encoded by Mesci_1356 or Mesci_1753 or Mesci_4408.
- 2-deoxy-alpha-D-ribose 1-phosphate(2-) <=> 2-deoxy-D-ribofuranose 5-phosphate(2-) in the intracellular. 2-deoxy-D-ribose 1-phosphate 1,5-phosphomutase (EC 5.4.2.7), encoded by Mesci_6035 or MetaCyc_GHQ5_6098_MONOMER.
- sedoheptulose 7-phosphate(2-) + D-glyceraldehyde 3-phosphate <=> D-xylulose 5-phosphate(2-) + D-ribose 5-phosphate in the intracellular. Sedoheptulose-7-phosphate:D-glyceraldehyde-3-phosphate glycolaldehyde transferase (EC 2.2.1.1), encoded by Mesci_1397 or Mesci_4281 or MetaCyc_GHQ5_888_MONOMER or MetaCyc_GHQ5_1407_MONOMER or MetaCyc_GHQ5_1475_MONOMER or MetaCyc_GHQ5_3744_MONOMER or MetaCyc_GHQ5_4334_MONOMER.
- H(+) + AMP + 5-phosphoribosyl diphosphate <=> ATP + D-ribose 5-phosphate in the intracellular. ATP:D-ribose-5-phosphate diphosphotransferase (EC 2.7.6.1), encoded by Mesci_2163 or MetaCyc_GHQ5_2191_MONOMER.
- alpha-D-ribose 1-phosphate(2-) <=> D-ribose 5-phosphate in the intracellular. D-Ribose 1,5-phosphomutase (EC 5.4.2.2, 5.4.2.7), encoded by Mesci_6035 or Mesci_4926 or Mesci_4939 or MetaCyc_GHQ5_6098_MONOMER.
- H(+) + ADP + D-ribose 5-phosphate <=> ATP + beta-D-ribose in the intracellular. ATP:D-ribose 5-phosphotransferase (EC 2.7.1.15), encoded by Mesci_1356 or Mesci_1753 or Mesci_4408.
- D-ribulose 5-phosphate(2-) <=> D-ribose 5-phosphate in the intracellular. D-ribose-5-phosphate aldose-ketose-isomerase (EC 5.3.1.20, 5.3.1.6), encoded by Mesci_3884 or Mesci_5318 or MetaCyc_GHQ5_3933_MONOMER.
- D-xylulose 5-phosphate(2-) <=> D-ribulose 5-phosphate(2-) in the intracellular. D-Ribulose-5-phosphate 3-epimerase (EC 5.1.3.1), encoded by Mesci_0718 or Mesci_4286 or Mesci_5192 or MetaCyc_GHQ5_723_MONOMER or MetaCyc_GHQ5_4339_MONOMER or MetaCyc_GHQ5_5254_MONOMER.
- D-xylulose 5-phosphate(2-) + D-erythrose 4-phosphate(2-) <=> D-glyceraldehyde 3-phosphate + beta-D-fructofuranose 6-phosphate(2-) in the intracellular. D-Fructose 6-phosphate:D-glyceraldehyde-3-phosphate glycolaldehyde transferase (EC 2.2.1.1), encoded by Mesci_1397 or Mesci_4281 or MetaCyc_GHQ5_888_MONOMER or MetaCyc_GHQ5_1407_MONOMER or MetaCyc_GHQ5_1475_MONOMER or MetaCyc_GHQ5_3744_MONOMER or MetaCyc_GHQ5_4334_MONOMER.
- D-erythrose 4-phosphate(2-) + beta-D-fructofuranose 6-phosphate(2-) <=> sedoheptulose 7-phosphate(2-) + D-glyceraldehyde 3-phosphate in the intracellular. sedoheptulose-7-phosphate:D-glyceraldehyde-3-phosphate glyceronetransferase (EC 2.2.1.2), encoded by Mesci_1172 or MetaCyc_GHQ5_1180_MONOMER.
- H2O + acetyl phosphate(2-) + D-glyceraldehyde 3-phosphate <=> D-xylulose 5-phosphate(2-) + phosphate in the intracellular. D-Xylulose 5-phosphate D-glyceraldehyde-3-phosphate-lyase (adding phosphate; acetyl-phosphate-forming) (EC 4.1.2.22, 4.1.2.9), encoded by MetaCyc_GHQ5_3794_MONOMER.
- H(+) + D-fructofuranose 1,6-bisphosphate(4-) + ADP <=> ATP + beta-D-fructofuranose 6-phosphate(2-) in the intracellular. ATP:D-fructose-6-phosphate 1-phosphotransferase (EC 2.7.1.11), encoded by Mesci_0410 or Mesci_4213 or Mesci_4279 or MetaCyc_GHQ5_413_MONOMER.
- H2O + D-fructofuranose 1,6-bisphosphate(4-) <=> beta-D-fructofuranose 6-phosphate(2-) + phosphate in the intracellular. D-Fructose-1,6-bisphosphate 1-phosphohydrolase (EC 3.1.3.11), encoded by Mesci_4213 or Mesci_4279 or Mesci_0410 or MetaCyc_GHQ5_4332_MONOMER or MetaCyc_GHQ5_4264_MONOMER.
- beta-D-fructofuranose 6-phosphate(2-) <=> alpha-D-glucose 6-phosphate(2-) in the intracellular. alpha-D-Glucose 6-phosphate ketol-isomerase (EC 5.3.1.9), encoded by Mesci_0125 or MetaCyc_GHQ5_127_MONOMER.
- beta-D-fructofuranose 6-phosphate(2-) <=> D-arabino-hex-3-ulose 6-phosphate(2-) in the intracellular. D-arabino-hex-3-ulose-6-phosphate isomerase (EC 5.3.1.27), encoded by Mesci_4415.
- H(+) + AMP + D-fructofuranose 1,6-bisphosphate(4-) <=> ADP + beta-D-fructofuranose 6-phosphate(2-) in the intracellular. ADP:D-fructose-6-phosphate 1-phosphotransferase (EC 2.7.1.146), encoded by Mesci_0410 or Mesci_4213 or Mesci_4279.
- 5-phosphoribosyl diphosphate + ADP <=> ATP + alpha-D-ribose 1,5-bisphosphate in the intracellular. ATP:ribose-1,5-bisphosphate phosphotransferase (EC 2.7.4.23), encoded by Mesci_0510.
- D-glucono-1,5-lactone + Ubiquinol <=> D-glucopyranose + Ubiquinone in the intracellular. D-glucose:ubiquinone oxidoreductase (EC 1.1.5.2), encoded by Mesci_3191.
- AH2 + D-glucono-1,5-lactone <=> D-glucopyranose + an oxidized electron acceptor in the intracellular. D-glucose:acceptor 1-oxidoreductase (EC 1.1.99.10, 1.1.99.35), encoded by Mesci_3191.
- H(+) + 2-phospho-D-glycerate + ADP <=> D-glycerate + ATP in the intracellular. ATP:(R)-glycerate 2-phosphotransferase (EC 2.7.1.165, 2.7.1.31), encoded by MetaCyc_GHQ5_364_MONOMER.

Genes: Mesci_1393, Mesci_4282, Mesci_5178, Mesci_5202, MetaCyc_GHQ5_1403_MONOMER, MetaCyc_GHQ5_4335_MONOMER, MetaCyc_GHQ5_5240_MONOMER, Mesci_0410, Mesci_4213, Mesci_4279, MetaCyc_GHQ5_413_MONOMER, MetaCyc_GHQ5_4332_MONOMER, MetaCyc_GHQ5_4264_MONOMER, Mesci_0125, MetaCyc_GHQ5_127_MONOMER, Mesci_0510, Mesci_1899, MetaCyc_GHQ5_1926_MONOMER, Mesci_1356, Mesci_1753, Mesci_4408, Mesci_6035, MetaCyc_GHQ5_6098_MONOMER, Mesci_0700, MetaCyc_GHQ5_1656_MONOMER, MetaCyc_GHQ5_5264_MONOMER, MetaCyc_GHQ5_705_MONOMER, Mesci_2163, MetaCyc_GHQ5_2191_MONOMER, Mesci_4926, Mesci_4939, Mesci_1397, Mesci_4281, MetaCyc_GHQ5_888_MONOMER, MetaCyc_GHQ5_1407_MONOMER, MetaCyc_GHQ5_1475_MONOMER, MetaCyc_GHQ5_3744_MONOMER, MetaCyc_GHQ5_4334_MONOMER, Mesci_3884, Mesci_5318, MetaCyc_GHQ5_3933_MONOMER, Mesci_0718, Mesci_4286, Mesci_5192, MetaCyc_GHQ5_723_MONOMER, MetaCyc_GHQ5_4339_MONOMER, MetaCyc_GHQ5_5254_MONOMER, Mesci_1061, Mesci_1692, MetaCyc_GHQ5_1068_MONOMER, MetaCyc_GHQ5_1717_MONOMER, MetaCyc_GHQ5_3976_MONOMER, MetaCyc_GHQ5_5829_MONOMER, Mesci_2404, Mesci_5264, MetaCyc_GHQ5_2435_MONOMER, MetaCyc_GHQ5_5326_MONOMER, Mesci_1060, Mesci_2405, MetaCyc_GHQ5_1067_MONOMER, MetaCyc_GHQ5_2436_MONOMER, Mesci_3427, Mesci_2403, MetaCyc_GHQ5_2434_MONOMER, Mesci_3058, MetaCyc_GHQ5_3092_MONOMER, Mesci_0975, Mesci_1066, MetaCyc_GHQ5_982_MONOMER, MetaCyc_GHQ5_1073_MONOMER, Mesci_3191, Mesci_4079, Mesci_4080, Mesci_1172, MetaCyc_GHQ5_1180_MONOMER, Mesci_4415, MetaCyc_GHQ5_364_MONOMER, MetaCyc_GHQ5_3794_MONOMER, MetaCyc_GHQ5_4131_MONOMER